Reactions with no subsystem in Mycobacterium leprae (strain Br4923) (part 4 of 5)
Subsystem of Path2Models BMID000000141453, a genome-scale metabolic model of Mycobacterium leprae (strain Br4923). It holds 708 reactions and 253 genes.

466. RXN-13836
   a 7-hydroxy-long-chain acyl-[acp]: + a reduced flavodoxin + dioxygen ⇌ a 7,8-dihydroxy-long-chain acyl-[acp]: + an oxidized flavodoxin + H2O  (intracellular)

467. RXN-13835
   acyl-[acyl-carrier protein] + a reduced flavodoxin + dioxygen ⇌ a 7-hydroxy-long-chain acyl-[acp]: + an oxidized flavodoxin + H2O  (intracellular)

468. MNXR63932_i, EC 2.7.7.41
   H(+) + a 1,2-diacylglycerol-3-phosphate + CTP(3-) ⇌ diphosphate(3-) + a CDP-2,3,4-saturated-diacylglycerol  (intracellular)
   Genes: MetaCyc_GJP6_1621_MONOMER

469. MNXR55353_i, EC 6.2.1.3
   diphosphate(3-) + (Z)-15-tetracosenoyl-CoA + AMP ⇌ CoA + ATP + nervonate  (intracellular)
   Genes: MetaCyc_GJP6_103_MONOMER or MetaCyc_GJP6_138_MONOMER or MetaCyc_GJP6_140_MONOMER or MetaCyc_GJP6_144_MONOMER or MetaCyc_GJP6_251_MONOMER or MetaCyc_GJP6_496_MONOMER or MetaCyc_GJP6_904_MONOMER or MetaCyc_GJP6_1068_MONOMER or MetaCyc_GJP6_1256_MONOMER or MetaCyc_GJP6_1375_MONOMER or MetaCyc_GJP6_2037_MONOMER or MetaCyc_GJP6_2411_MONOMER or MetaCyc_GJP6_2602_MONOMER or MetaCyc_GJP6_2718_MONOMER

470. MNXR64141_i, EC 6.2.1.-
   diphosphate(3-) + AMP + a 3-methyl-branched 2,3,4-saturated fatty acyl-CoA ⇌ CoA + ATP + a 3-methyl-branched 2,3,4-saturated fatty acid  (intracellular)
   Genes: MetaCyc_GJP6_103_MONOMER or MetaCyc_GJP6_138_MONOMER or MetaCyc_GJP6_140_MONOMER or MetaCyc_GJP6_144_MONOMER or MetaCyc_GJP6_251_MONOMER or MetaCyc_GJP6_496_MONOMER or MetaCyc_GJP6_904_MONOMER or MetaCyc_GJP6_1068_MONOMER or MetaCyc_GJP6_1256_MONOMER or MetaCyc_GJP6_1375_MONOMER or MetaCyc_GJP6_2037_MONOMER or MetaCyc_GJP6_2411_MONOMER or MetaCyc_GJP6_2602_MONOMER or MetaCyc_GJP6_2718_MONOMER

471. MNXR2015_i, EC 6.2.1.3
   diphosphate(3-) + AMP + linoleoyl-CoA(4-) ⇌ CoA + linoleate + ATP  (intracellular)
   Genes: MetaCyc_GJP6_103_MONOMER or MetaCyc_GJP6_138_MONOMER or MetaCyc_GJP6_140_MONOMER or MetaCyc_GJP6_144_MONOMER or MetaCyc_GJP6_251_MONOMER or MetaCyc_GJP6_496_MONOMER or MetaCyc_GJP6_904_MONOMER or MetaCyc_GJP6_1068_MONOMER or MetaCyc_GJP6_1256_MONOMER or MetaCyc_GJP6_1375_MONOMER or MetaCyc_GJP6_2037_MONOMER or MetaCyc_GJP6_2411_MONOMER or MetaCyc_GJP6_2602_MONOMER or MetaCyc_GJP6_2718_MONOMER

472. RXN66-483
   a 2-methyl branched 2,3,4-saturated fatty acid: + CoA + ATP ⇌ a 2-methyl branched 2,3,4-saturated fatty acyl-CoA: + diphosphate(3-) + AMP  (intracellular)
   Genes: MetaCyc_GJP6_103_MONOMER or MetaCyc_GJP6_138_MONOMER or MetaCyc_GJP6_140_MONOMER or MetaCyc_GJP6_144_MONOMER or MetaCyc_GJP6_251_MONOMER or MetaCyc_GJP6_496_MONOMER or MetaCyc_GJP6_904_MONOMER or MetaCyc_GJP6_1068_MONOMER or MetaCyc_GJP6_1256_MONOMER or MetaCyc_GJP6_1375_MONOMER or MetaCyc_GJP6_2037_MONOMER or MetaCyc_GJP6_2411_MONOMER or MetaCyc_GJP6_2602_MONOMER or MetaCyc_GJP6_2718_MONOMER

473. MNXR1994_i, EC 6.2.1.3
   caprate + CoA + ATP ⇌ diphosphate(3-) + AMP + decanoyl-CoA  (intracellular)
   Genes: MetaCyc_GJP6_103_MONOMER or MetaCyc_GJP6_138_MONOMER or MetaCyc_GJP6_140_MONOMER or MetaCyc_GJP6_144_MONOMER or MetaCyc_GJP6_251_MONOMER or MetaCyc_GJP6_496_MONOMER or MetaCyc_GJP6_904_MONOMER or MetaCyc_GJP6_1068_MONOMER or MetaCyc_GJP6_1256_MONOMER or MetaCyc_GJP6_1375_MONOMER or MetaCyc_GJP6_2037_MONOMER or MetaCyc_GJP6_2411_MONOMER or MetaCyc_GJP6_2602_MONOMER or MetaCyc_GJP6_2718_MONOMER

474. MNXR62726_i, EC 6.2.1.3
   diphosphate(3-) + AMP + eicosapentaenoyl-CoA ⇌ CoA + all-cis-5,8,11,14,17-icosapentaenoate + ATP  (intracellular)
   Genes: MetaCyc_GJP6_103_MONOMER or MetaCyc_GJP6_138_MONOMER or MetaCyc_GJP6_140_MONOMER or MetaCyc_GJP6_144_MONOMER or MetaCyc_GJP6_251_MONOMER or MetaCyc_GJP6_496_MONOMER or MetaCyc_GJP6_904_MONOMER or MetaCyc_GJP6_1068_MONOMER or MetaCyc_GJP6_1256_MONOMER or MetaCyc_GJP6_1375_MONOMER or MetaCyc_GJP6_2037_MONOMER or MetaCyc_GJP6_2411_MONOMER or MetaCyc_GJP6_2602_MONOMER or MetaCyc_GJP6_2718_MONOMER

475. MNXR55347_i, EC 6.2.1.3
   diphosphate(3-) + AMP + α-linolenoyl-CoA ⇌ CoA + ATP + alpha-linolenate  (intracellular)
   Genes: MetaCyc_GJP6_103_MONOMER or MetaCyc_GJP6_138_MONOMER or MetaCyc_GJP6_140_MONOMER or MetaCyc_GJP6_144_MONOMER or MetaCyc_GJP6_251_MONOMER or MetaCyc_GJP6_496_MONOMER or MetaCyc_GJP6_904_MONOMER or MetaCyc_GJP6_1068_MONOMER or MetaCyc_GJP6_1256_MONOMER or MetaCyc_GJP6_1375_MONOMER or MetaCyc_GJP6_2037_MONOMER or MetaCyc_GJP6_2411_MONOMER or MetaCyc_GJP6_2602_MONOMER or MetaCyc_GJP6_2718_MONOMER

476. MNXR2041_i, EC 6.2.1.2, 6.2.1.3
   diphosphate(3-) + AMP + octanoyl-CoA(4-) ⇌ CoA + ATP + octanoate  (intracellular)
   Genes: MetaCyc_GJP6_103_MONOMER or MetaCyc_GJP6_138_MONOMER or MetaCyc_GJP6_140_MONOMER or MetaCyc_GJP6_144_MONOMER or MetaCyc_GJP6_251_MONOMER or MetaCyc_GJP6_496_MONOMER or MetaCyc_GJP6_904_MONOMER or MetaCyc_GJP6_1068_MONOMER or MetaCyc_GJP6_1256_MONOMER or MetaCyc_GJP6_1375_MONOMER or MetaCyc_GJP6_2037_MONOMER or MetaCyc_GJP6_2411_MONOMER or MetaCyc_GJP6_2602_MONOMER or MetaCyc_GJP6_2718_MONOMER

477. MNXR63945_i, EC 3.1.7.2
   H(+) + diphosphate(3-) + GTP ⇌ H(+) + guanosine 3'-diphosphate 5'-triphosphate + H2O  (intracellular)
   Genes: MetaCyc_GJP6_503_MONOMER

478. diphosphate phosphohydrolase (MNXR4373_i), EC 3.6.1.1
   H(+) + 2 phosphate ⇌ diphosphate(3-) + H2O  (intracellular)
   Genes: MetaCyc_GJP6_218_MONOMER

479. MNXR24126_i
   diphosphate(3-) + AMP + a tRNA 2-thiouridine34 + a [TusE sulfur carrier protein]-L-cysteine ⇌ a tRNA uridine34 + a [TusE sulfur carrier protein]-S-sulfanylcysteine + ATP  (intracellular)
   Genes: MetaCyc_GJP6_1743_MONOMER

480. MNXR64146_i, EC 6.2.1.-
   diphosphate(3-) + AMP + a (R)-2-hydroxy straight chain 2,3,4-saturated fatty acyl CoA ⇌ CoA + ATP + a (R)-2-hydroxy straight chain 2,3,4-saturated fatty acid  (intracellular)

481. Deoxynucleoside triphosphate:DNA deoxynucleotidyltransferase (MNXR59141_i), EC 2.7.7.31, 2.7.7.49, 2.7.7.7
   2'-deoxyribonucleoside triphosphate + DNA ⇌ diphosphate(3-) + DNA  (intracellular)
   Genes: MetaCyc_GJP6_209_MONOMER or MetaCyc_GJP6_1229_MONOMER or MetaCyc_GJP6_1411_MONOMER or MetaCyc_GJP6_2387_MONOMER or MetaCyc_GJP6_2_MONOMER

482. MNXR36914_i, EC 3.2.2.23
   DNA + 2,6-diamino-5-formamido-4-hydroxypyrimidine ⇌ a DNA containing ring-opened 7-methylguanine + H2O  (intracellular)
   Genes: MetaCyc_GJP6_1692_MONOMER

483. MNXR61655_i, EC 3.1.26.4
   H2O + a RNA-DNA hybrid ⇌ DNA + a nucleoside monophosphate  (intracellular)
   Genes: MetaCyc_GJP6_1643_MONOMER or MetaCyc_GJP6_1670_MONOMER

484. MNXR61639_i, EC 3.1.13.3
   H2O + oligonucleotide ⇌ a nucleoside monophosphate  (intracellular)
   Genes: MetaCyc_GJP6_439_MONOMER

485. MNXR38001_i, EC 3.1.13.5
   a tRNA precursor with a 5' extension and a short 3' extension ⇌ a tRNA precursor with a 5' extension + a nucleoside monophosphate  (intracellular)

486. MNXR24308_i, EC 3.1.26.5
   a tRNA precursor with a 5' extension ⇌ a single-stranded RNA + an uncharged tRNA  (intracellular)
   Genes: MetaCyc_GJP6_1497_MONOMER or MetaCyc_GJP6_2769_MONOMER

487. MNXR19665_i, EC 3.1.26.5
   a tRNA precursor with a 5' extension and a short 3' extension ⇌ a single-stranded RNA + a tRNA precursor with a short 3' extension  (intracellular)
   Genes: MetaCyc_GJP6_1497_MONOMER or MetaCyc_GJP6_2769_MONOMER

488. MNXR19663_i, EC 3.1.26.3
   RNase III mRNA processing substrate ⇌ RNase III processing product mRNA + 2 a single-stranded RNA  (intracellular)
   Genes: MetaCyc_GJP6_1497_MONOMER or MetaCyc_GJP6_1693_MONOMER

489. MNXR24321_i, EC 3.1.26.12
   RNase E mRNA processing substrate ⇌ RNase E processing product mRNA + a single-stranded RNA  (intracellular)
   Genes: MetaCyc_GJP6_1497_MONOMER

490. MNXR19661_i, EC 3.1.26.12
   RNase E degradation substrate mRNA ⇌ a single-stranded RNA  (intracellular)
   Genes: MetaCyc_GJP6_1497_MONOMER

491. MNXR24322_i, EC 3.1.26.12
   5S rRNA + 2 a single-stranded RNA ⇌ 9S rRNA  (intracellular)
   Genes: MetaCyc_GJP6_1497_MONOMER

492. MNXR24323_i, EC 3.1.26.12
   RNase G degradation substrate mRNA ⇌ 2 a single-stranded RNA  (intracellular)
   Genes: MetaCyc_GJP6_1497_MONOMER

493. MNXR38000_i, EC 2.7.7.56
   ribonucleoside diphosphate + an uncharged tRNA ⇌ a tRNA precursor with a short 3' extension + phosphate  (intracellular)
   Genes: MetaCyc_GJP6_1195_MONOMER

494. MNXR38002_i, EC 3.1.13.5
   a tRNA precursor with a short 3' extension ⇌ an uncharged tRNA + a nucleoside monophosphate  (intracellular)

495. MNXR37998_i, EC 3.1.13.1
   a tRNA precursor with a 5' extension and a long 3' trailer ⇌ a tRNA precursor with a 5' extension and a short 3' extension + a nucleoside monophosphate  (intracellular)
   Genes: MetaCyc_GJP6_1497_MONOMER

496. MNXR37999_i, EC 2.7.7.56
   ribonucleoside diphosphate + a tRNA precursor with a 5' extension ⇌ a tRNA precursor with a 5' extension and a short 3' extension + phosphate  (intracellular)
   Genes: MetaCyc_GJP6_1195_MONOMER

497. MNXR24313_i, EC 3.1.26.12
   a polycistronic tRNA precursor ⇌ a tRNA precursor with a 5' extension and a short 3' extension + a polycistronic tRNA precursor  (intracellular)
   Genes: MetaCyc_GJP6_1497_MONOMER

498. MNXR24306_i, EC 3.1.26.12
   a polycistronic tRNA precursor ⇌ a polycistronic tRNA precursor + a tRNA precursor with a 5' extension and a long 3' trailer  (intracellular)
   Genes: MetaCyc_GJP6_1497_MONOMER

499. MNXR37944_i, EC 3.1.13.1
   a tRNA precursor with a 5' extension and a long 3' trailer ⇌ a tRNA precursor with a 5' extension + a nucleoside monophosphate  (intracellular)

500. MNXR36848_i, EC 3.1.13.1
   a nucleoside monophosphate ⇌ RNase II degradation substrate mRNA  (intracellular)
   Genes: MetaCyc_GJP6_1497_MONOMER

501. MNXR61637_i, EC 3.1.11.6
   H2O + single-stranded DNA ⇌ a single-stranded oligodeoxyribonucleotide + a nucleoside monophosphate  (intracellular)
   Genes: MetaCyc_GJP6_1983_MONOMER or MetaCyc_GJP6_1984_MONOMER

502. MNXR61738_i, EC 3.2.2.21
   DNA + an alkylated nucleobase ⇌ an alkylated DNA + H2O  (intracellular)
   Genes: MetaCyc_GJP6_1380_MONOMER

503. MNXR20176_i, EC 6.3.4.15
   a biotinylated [BCCP monomer] + diphosphate(3-) + AMP ⇌ a [biotin-carboxyl-carrier protein monomer] + ATP + biotin  (intracellular)

504. MNXR20434_i, EC 2.7.7.42
   ATP + a glutamine synthase ⇌ diphosphate(3-) + adenylyl-glutamine synthase  (intracellular)
   Genes: MetaCyc_GJP6_1662_MONOMER

505. MNXR55232_i
   2-Amino-4-hydroxy-6-hydroxymethyl-7,8-dihydropteridine diphosphate + 4-(β-D-ribofuranosyl)aminobenzene-5'-phosphate ⇌ 2 H(+) + diphosphate(3-) + 7,8-H2pterin-6-yl-methyl-4-(β-D-ribofuranosyl)aminobenzene 5'-phosphate  (intracellular)
   Genes: MetaCyc_GJP6_1080_MONOMER

506. MNXR20784_i, EC 6.3.4.5
   H(+) + canavaninosuccinate + diphosphate(3-) + AMP ⇌ O-ureidohomoserine + ATP + L-aspartate(1-)  (intracellular)
   Genes: MetaCyc_GJP6_1442_MONOMER

507. MNXR23556_i, EC 2.1.3.-
   carbamoyl phosphate(2-) + L-canaline ⇌ O-ureidohomoserine + phosphate  (intracellular)
   Genes: MetaCyc_GJP6_1440_MONOMER

508. MNXR55084_i, EC 1.4.3.-, 1.4.3.16
   H(+) + succinate(2-) + Iminoaspartate ⇌ L-aspartate(1-) + fumarate(2-)  (intracellular)
   Genes: MetaCyc_GJP6_1248_MONOMER

509. MNXR52112_i, EC 1.3.5.4
   succinate(2-) + a menaquinone ⇌ a menaquinol + fumarate(2-)  (intracellular)
   Genes: MetaCyc_GJP6_712_MONOMER

510. MNXR63934_i, EC 1.3.5.3
   protoporphyrinogen(2-) + 3 a menaquinone ⇌ 3 a menaquinol + Protoporphyrin  (intracellular)

511. MNXR52452_i, EC 1.1.5.4
   a menaquinol + oxaloacetate ⇌ a menaquinone + (S)-malate  (intracellular)

512. MNXR37177_i, EC 1.1.5.4
   a quinone + (S)-malate ⇌ a quinol + oxaloacetate  (intracellular)
   Genes: MetaCyc_GJP6_1108_MONOMER

513. MNXR22505_i, EC 4.3.2.1
   L-canavanine + fumarate(2-) ⇌ canavaninosuccinate  (intracellular)
   Genes: MetaCyc_GJP6_1443_MONOMER

514. MNXR63935_i, EC 2.5.1.75
   Dimethylallyl diphosphate + polynucleotide ⇌ diphosphate(3-) + a tRNA containing N6-dimethylallyladenosine  (intracellular)
   Genes: MetaCyc_GJP6_1012_MONOMER

515. MNXR14612_i, EC 2.7.7.48, 2.7.7.6
   diphosphate(3-) + RNA ⇌ RNA + ribonucleoside triphosphate  (intracellular)
   Genes: MetaCyc_GJP6_1929_MONOMER or MetaCyc_GJP6_1930_MONOMER or MetaCyc_GJP6_2000_MONOMER

516. MNXR17217_i, EC 2.7.7.56, 2.7.7.8
   RNA + ribonucleoside diphosphate ⇌ RNA + phosphate  (intracellular)
   Genes: MetaCyc_GJP6_1195_MONOMER or MetaCyc_GJP6_871_MONOMER

517. MNXR61660_i, EC 3.1.27.1, 3.1.27.5
   RNA + H2O ⇌ a 3' phosphooligonucleotide + nucleoside 3'-phosphate  (intracellular)
   Genes: MetaCyc_GJP6_1497_MONOMER

518. ATP:nucleoside-diphosphate phosphotransferase (MNXR8314_i), EC 2.7.4.6
   H(+) + ATP + ribonucleoside diphosphate ⇌ ribonucleoside triphosphate + ADP  (intracellular)
   Genes: MetaCyc_GJP6_1498_MONOMER

519. RXN-11078.c (MNXR61348_i), EC 2.4.2.45
   H(+) + trans,octacis-decaprenyl phosphate + 5-phosphoribosyl diphosphate ⇌ diphosphate(3-) + trans,octacis-decaprenylphospho-beta-D-ribofuranose 5-phosphate  (intracellular)
   Genes: MetaCyc_GJP6_98_MONOMER

520. MNXR62287_i
   trans,octacis-decaprenylphospho-beta-D-ribofuranose + phosphate ⇌ trans,octacis-decaprenylphospho-beta-D-ribofuranose 5-phosphate + H2O  (intracellular)

521. superoxide:superoxide oxidoreductase (MNXR4893_i), EC 1.15.1.1
   2 H(+) + 2 superoxide ⇌ hydrogen peroxide + dioxygen  (intracellular)
   Genes: MetaCyc_GJP6_1968_MONOMER or MetaCyc_GJP6_75_MONOMER

522. MNXR11020_i, EC 1.1.3.6
   cholesterol + dioxygen ⇌ hydrogen peroxide + cholest-5-en-3-one  (intracellular)
   Genes: MetaCyc_GJP6_399_MONOMER

523. MNXR22310_i, EC 5.3.3.1
   cholest-4-en-3-one ⇌ cholest-5-en-3-one  (intracellular)
   Genes: MetaCyc_GJP6_399_MONOMER

524. MNXR22309_i, EC 1.1.1.145
   H(+) + NADH(2-) + cholest-5-en-3-one ⇌ cholesterol + NAD(+)  (intracellular)
   Genes: MetaCyc_GJP6_1985_MONOMER

525. RXN-11081.c.metaexp.NAD_NADH (MNXR61365_i), EC 1.1.1.333
   H(+) + NADH(2-) + trans,octacis-decaprenylphospho-beta-D-erythro-pentofuranosid-2-ulose ⇌ NAD(+) + trans,octacis-decaprenylphospho-beta-D-arabinofuranose  (intracellular)
   Genes: MetaCyc_GJP6_111_MONOMER

526. MNXR62295_i
   mycobacterial arabinogalactan containing α(1->3) arabinofuran linkages + 31 trans,octacis-decaprenylphospho-beta-D-arabinofuranose ⇌ mycobacterial arabinogalactan containing extended α(1->3) arabinofuran linkages + 31 trans,octacis-decaprenyl phosphate  (intracellular)
   Genes: MetaCyc_GJP6_107_MONOMER

527. MNXR62294_i
   mycobacterial arabinogalactan containing α(1->3) and β(1->2) arabinofuran linkages + 6 trans,octacis-decaprenyl phosphate ⇌ mycobacterial arabinogalactan containing extended α(1->3) arabinofuran linkages + 6 trans,octacis-decaprenylphospho-beta-D-arabinofuranose  (intracellular)
   Genes: MetaCyc_GJP6_99_MONOMER

528. MNXR62293_i, EC 2.4.2.47
   mycobacterial arabinogalactan containing α(1->3) arabinofuran linkages + 3 trans,octacis-decaprenyl phosphate ⇌ mycobacterial arabinogalactan containing linear arabinofuran + 3 trans,octacis-decaprenylphospho-beta-D-arabinofuranose  (intracellular)
   Genes: MetaCyc_GJP6_1363_MONOMER

529. MNXR62288_i
   51 H(+) + mycobacterial arabinogalactan containing linear arabinofuran + 51 trans,octacis-decaprenyl phosphate ⇌ mycobacterial arabinogalactan primed with arabinofuran + 51 trans,octacis-decaprenylphospho-beta-D-arabinofuranose  (intracellular)
   Genes: MetaCyc_GJP6_107_MONOMER

530. MNXR62292_i, EC 2.4.2.46
   6 H(+) + mycobacterial arabinogalactan primed with arabinofuran + 3 trans,octacis-decaprenyl phosphate ⇌ [β-D-galactofuranosyl-(1→5)-β-D-galactofuranosyl-(1→6)]14-β-D-galactofuranosyl-(1→5)-β-D-galactofuranosyl-(1→4)--L-rhamnopyranosyl-(1→3)-N-acetyl-α-D-glucosaminyl-diphospho-trans,octacis-decaprenol + 3 trans,octacis-decaprenylphospho-beta-D-arabinofuranose  (intracellular)
   Genes: MetaCyc_GJP6_110_MONOMER

531. MNXR62286_i, EC 2.4.1.288
   28 H(+) + [β-D-galactofuranosyl-(1→5)-β-D-galactofuranosyl-(1→6)]14-β-D-galactofuranosyl-(1→5)-β-D-galactofuranosyl-(1→4)--L-rhamnopyranosyl-(1→3)-N-acetyl-α-D-glucosaminyl-diphospho-trans,octacis-decaprenol + 28 UDP ⇌ 28 UDP-alpha-D-galactofuranose + β-D-galactofuranosyl-(1→5)-β-D-galactofuranosyl-(1→4)-α-L-rhamnopyranosyl-(1→3)-N-acetyl-α-D-glucosaminyl-diphospho-trans,octacis-decaprenol  (intracellular)
   Genes: MetaCyc_GJP6_96_MONOMER

532. MNXR62285_i, EC 2.4.1.-
   H(+) + UDP + β-D-galactofuranosyl-(1→5)-β-D-galactofuranosyl-(1→4)-α-L-rhamnopyranosyl-(1→3)-N-acetyl-α-D-glucosaminyl-diphospho-trans,octacis-decaprenol ⇌ β-D-galactofuranosyl-(1→4)-α-L-rhamnopyranosyl-(1→3)-N-acetyl-α-D-glucosaminyl-diphospho-trans,octacis-decaprenol + UDP-alpha-D-galactofuranose  (intracellular)
   Genes: MetaCyc_GJP6_116_MONOMER

533. MNXR62284_i, EC 2.4.1.-
   H(+) + β-D-galactofuranosyl-(1→4)-α-L-rhamnopyranosyl-(1→3)-N-acetyl-α-D-glucosaminyl-diphospho-trans,octacis-decaprenol + UDP ⇌ α-L-rhamnopyranosyl-(1→3)-N-acetyl-α-D-glucosaminyl-diphospho-trans,octacis-decaprenol + UDP-alpha-D-galactofuranose  (intracellular)
   Genes: MetaCyc_GJP6_116_MONOMER

534. MNXR62283_i, EC 2.4.1.-
   H(+) + α-L-rhamnopyranosyl-(1→3)-N-acetyl-α-D-glucosaminyl-diphospho-trans,octacis-decaprenol + dTDP ⇌ N-acetyl-alpha-D-glucosaminyl-1-diphospho-trans,octacis-decaprenol + dTDP-6-deoxy-beta-L-mannose  (intracellular)
   Genes: MetaCyc_GJP6_767_MONOMER

535. UDP-N-acetyl-alpha-D-glucosamine:trans,octacis-decaprenyl-phosphate N-acetylglucosaminephosphotransferase (MNXR61387_i), EC 2.7.8.35
   trans,octacis-decaprenyl phosphate + UDP-N-acetyl-alpha-D-glucosamine(2-) ⇌ N-acetyl-alpha-D-glucosaminyl-1-diphospho-trans,octacis-decaprenol + UMP(2-)  (intracellular)
   Genes: MetaCyc_GJP6_1155_MONOMER

536. MNXR37391_i, EC 2.7.8.13
   ditrans,octacis-undecaprenyl phosphate + UDP-N-acetylmuramoyl-L-alanyl-γ-D-glutamyl-L-lysyl-D-alanine ⇌ N-acetylmuramoyl-L-alanyl-γ-D-glutamyl-L-lysyl- D-alanyl-diphosphoundecaprenol + UMP(2-)  (intracellular)
   Genes: MetaCyc_GJP6_928_MONOMER

537. MNXR62354_i, EC 2.4.1.227
   H(+) + N-acetylmuramoyl-L-alanyl-D-glutamyl-L-lysyl-D-alanine-diphosphoundecaprenyl-N-acetylglucosamine + UDP ⇌ N-acetylmuramoyl-L-alanyl-γ-D-glutamyl-L-lysyl- D-alanyl-diphosphoundecaprenol + UDP-N-acetyl-alpha-D-glucosamine(2-)  (intracellular)

538. MNXR62270_i, EC 2.4.1.227
   H(+) + N-acetylglucosamine--N-acetylmuramyl-(pentapeptide) pyrophosphoryl-decaprenol + UDP ⇌ N-acetylmuramoyl-pentapeptide-diphospho-decaprenol + UDP-N-acetyl-alpha-D-glucosamine(2-)  (intracellular)
   Genes: MetaCyc_GJP6_931_MONOMER

539. MNXR62269_i, EC 2.7.8.-
   UDP-N-acetylmuramoyl-L-alanyl-D-glutamyl-6-carboxy-L-lysyl-D-alanyl-D-alanine + trans,octacis-decaprenyl phosphate ⇌ N-acetylmuramoyl-pentapeptide-diphospho-decaprenol + UMP(2-)  (intracellular)
   Genes: MetaCyc_GJP6_928_MONOMER

540. MNXR36198_i, EC 2.7.8.13
   UDP-N-acetylmuramoyl-L-alanyl-gamma-D-glutamyl-L-lysyl-D-alanyl-D-alanine(3-) + ditrans,octacis-undecaprenyl phosphate ⇌ undecaprenyldiphosphonato-N-acetylmuramoyl-L-alanyl-D-gamma-glutamyl-L-lysyl-D-alanyl-D-alanine + UMP(2-)  (intracellular)
   Genes: MetaCyc_GJP6_928_MONOMER

541. L-phenylalanine,tetrahydrobiopterin:oxygen oxidoreductase(4-hydroxylating) (MNXR4244_i), EC 1.14.16.1
   5,6,7,8-tetrahydrobiopterin + dioxygen + L-phenylalanine ⇌ 4a-hydroxytetrahydrobiopterin + L-tyrosine zwitterion  (intracellular)

542. R07465 (MNXR17319_i)
   2-iminoacetate + C15815 + L-tyrosine zwitterion ⇌ 4-methyl-5-(2-phosphonatooxyethyl)thiazole(2-)  (intracellular)
   Genes: MLBr_00297

543. R07464 (MNXR17318_i)
   4-methyl-5-(2-phosphonatooxyethyl)thiazole(2-) ⇌ C15815 + 1-deoxy-D-xylulose 5-phosphate(2-) + L-tyrosine zwitterion  (intracellular)
   Genes: MLBr_00297

544. MNXR22261_i, EC 1.4.3.19
   H(+) + 2-iminoacetate + hydrogen peroxide ⇌ glycine + dioxygen  (intracellular)
   Genes: MetaCyc_GJP6_309_MONOMER

545. MNXR20389_i, EC 1.4.4.2
   glycine + a [glycine-cleavage complex H protein] N6-lipoyl-L-lysine ⇌ a [glycine-cleavage complex H protein] N6-aminomethyldihydrolipoyl-L-lysine + CO(2)  (intracellular)
   Genes: MetaCyc_GJP6_882_MONOMER

546. MNXR62231_i
   2-Hydroxymuconate semialdehyde + CO(2) ⇌ H(+) + H(+) + 2-hydroxy-5-carboxymuconate-6-semialdehyde  (intracellular)

547. MNXR21085_i
   H(+) + 2-hydroxy-5-carboxymuconate-6-semialdehyde ⇌ 3,4-dihydroxybenzoate + dioxygen  (intracellular)

548. MNXR63891_i, EC 4.1.2.5
   2-amino-3-hydroxybutanoic acid ⇌ glycine + acetaldehyde  (intracellular)
   Genes: MetaCyc_GJP6_1996_MONOMER

549. fluoroacetaldehyde:L-threonine aldehydetransferase (MNXR8202_i), EC 2.2.1.8
   4-fluoro-L-threonine zwitterion + acetaldehyde ⇌ L-threonine zwitterion + fluoroacetaldehyde  (intracellular)

550. alcohol:azurin oxidoreductase (MNXR37389_i), EC 1.1.9.1
   a primary alcohol + an oxidized azurin ⇌ aldehyde + a reduced azurin  (intracellular)
   Genes: MetaCyc_GJP6_1766_MONOMER or MetaCyc_GJP6_1822_MONOMER or MetaCyc_GJP6_2096_MONOMER

551. MNXR37386_i, EC 1.1.2.7
   2 an oxidized cytochrome cL + a primary alcohol ⇌ 2 a reduced cytochrome cL + aldehyde  (intracellular)
   Genes: MetaCyc_GJP6_1766_MONOMER or MetaCyc_GJP6_1822_MONOMER or MetaCyc_GJP6_2096_MONOMER

552. MNXR37387_i, EC 1.1.2.8
   a primary alcohol + 2 an oxidized cytochrome c550 ⇌ aldehyde + 2 a reduced cytochrome c550  (intracellular)
   Genes: MetaCyc_GJP6_1766_MONOMER or MetaCyc_GJP6_1822_MONOMER or MetaCyc_GJP6_2096_MONOMER

553. MNXR63856_i
   sn-glycerol 1-phosphate(2-) + a diacylglycerol prolipoprotein ⇌ a prolipoprotein + sn-glycerol 3-phosphate(2-)  (intracellular)
   Genes: MetaCyc_GJP6_1297_MONOMER

554. MNXR55516_i, EC 1.1.5.3, 1.1.99.5
   Ubiquinone-8 + sn-glycerol 3-phosphate(2-) ⇌ ubiquinol-8 + glycerone phosphate  (intracellular)
   Genes: MetaCyc_GJP6_728_MONOMER

555. MNXR49865_i, EC 1.1.5.3
   glycerone phosphate + an electron-transfer-related quinol ⇌ an electron-transfer-related quinone + sn-glycerol 3-phosphate(2-)  (intracellular)
   Genes: MetaCyc_GJP6_728_MONOMER

556. RXN-13805
   hexadecanedioyl-CoA: C37H60N7O19P3S + sn-glycerol 3-phosphate(2-) ⇌ CoA + 1-C16:0-DCA-2-LPA: C19H35O9P  (intracellular)
   Genes: MetaCyc_GJP6_1269_MONOMER

557. MNXR54908_i
   H(+) + (S)-lactate + GTP ⇌ H(+) + (2S)-2-phospholactate + GDP(2-)  (intracellular)

558. MNXR61575_i, EC 2.4.1.36
   H(+) + alpha-D-glucose 6-phosphate(2-) + GDP-D-glucose ⇌ H(+) + GDP(2-) + alpha,alpha-trehalose 6-phosphate(2-)  (intracellular)

559. MNXR55552_i, EC 2.7.6.5
   H(+) + guanosine 3',5'-bis(diphosphate) + AMP ⇌ ATP + GDP(2-)  (intracellular)
   Genes: MetaCyc_GJP6_503_MONOMER

560. MNXR63988_i, EC 1.17.4.-
   H2O + dGDP + an oxidized NrdH glutaredoxin-like protein ⇌ GDP(2-) + a reduced NrdH glutaredoxin-like protein  (intracellular)

561. MNXR63987_i, EC 1.17.4.-
   H2O + dADP + an oxidized NrdH glutaredoxin-like protein ⇌ ADP + a reduced NrdH glutaredoxin-like protein  (intracellular)

562. MNXR62119_i, EC 1.17.4.-
   CDP + an oxidized NrdH glutaredoxin-like protein ⇌ H2O + dCDP + a reduced NrdH glutaredoxin-like protein  (intracellular)

563. MNXR63986_i, EC 1.17.4.-
   UDP + a reduced NrdH glutaredoxin-like protein ⇌ H2O + dUDP + an oxidized NrdH glutaredoxin-like protein  (intracellular)

564. MNXR62520_i, EC 2.4.1.270
   H(+) + 2-O-(alpha-D-glucopyranosyl)-3-O-phospho-D-glycerate + GDP-alpha-D-mannose ⇌ H(+) + GDP(2-) + 2-[2-O-(α-D-mannopyranosyl)-α-D-glucopyranosyl]-3-phospho-D-glycerate  (intracellular)

565. MNXR37496_i, EC 3.1.3.-
   H2O + 2-[2-O-(α-D-mannopyranosyl)-α-D-glucopyranosyl]-3-phospho-D-glycerate ⇌ 2-[2-O-(α-D-mannopyranosyl)-α-D-glucopyranosyl]-D-glycerate + phosphate  (intracellular)

566. MNXR22870_i, EC 2.4.1.-
   H(+) + alpha,alpha-trehalose 6-phosphate(2-) + ADP ⇌ alpha-D-glucose 6-phosphate(2-) + ADP-D-glucose  (intracellular)

567. MNXR24574_i
   6-O-trans-keto-mycolyl-β-D-mannopyranosyl-1-phosphoheptaprenol + alpha,alpha-trehalose 6-phosphate(2-) ⇌ 6-O-trans-keto-mycolyl-trehalose-6-phosphate + D-mannopyranosyl-1-phosphoheptaprenol  (intracellular)

568. MNXR24436_i, EC 3.1.3.12
   trehalose-trans-keto-mono-mycolate + phosphate ⇌ 6-O-trans-keto-mycolyl-trehalose-6-phosphate + H2O  (intracellular)
   Genes: MetaCyc_GJP6_424_MONOMER

569. MNXR24573_i
   6-O-cis-keto-mycolyl-β-D-mannopyranosyl-1-phosphoheptaprenol + alpha,alpha-trehalose 6-phosphate(2-) ⇌ 6-O-cis-keto-mycolyl-trehalose-6-phosphate + D-mannopyranosyl-1-phosphoheptaprenol  (intracellular)

570. MNXR24435_i, EC 3.1.3.12
   trehalose-cis-keto-mono-mycolate + phosphate ⇌ 6-O-cis-keto-mycolyl-trehalose-6-phosphate + H2O  (intracellular)
   Genes: MetaCyc_GJP6_424_MONOMER

571. MNXR24572_i
   6-O-trans-methoxy-mycolyl-β-D-mannopyranosyl-1-phosphoheptaprenol + alpha,alpha-trehalose 6-phosphate(2-) ⇌ 6-O-trans-methoxy-mycolyl-trehalose-6-phosphate + D-mannopyranosyl-1-phosphoheptaprenol  (intracellular)

572. MNXR24434_i, EC 3.1.3.12
   trehalose-trans-methoxy-mono-mycolate + phosphate ⇌ 6-O-trans-methoxy-mycolyl-trehalose-6-phosphate + H2O  (intracellular)
   Genes: MetaCyc_GJP6_424_MONOMER

573. MNXR24571_i
   6-O-cis-methoxy-mycolyl-β-D-mannopyranosyl-1-phosphoheptaprenol + alpha,alpha-trehalose 6-phosphate(2-) ⇌ 6-O-cis-methoxy-mycolyl-trehalose-6-phosphate + D-mannopyranosyl-1-phosphoheptaprenol  (intracellular)

574. MNXR24433_i, EC 3.1.3.12
   trehalose-cis-methoxy-mono-mycolate + phosphate ⇌ 6-O-cis-methoxy-mycolyl-trehalose-6-phosphate + H2O  (intracellular)
   Genes: MetaCyc_GJP6_424_MONOMER

575. MNXR24570_i
   6-O-mycolyl-trehalose-6-phosphate + D-mannopyranosyl-1-phosphoheptaprenol ⇌ 6-O-mycolyl-β-D-mannopyranosyl-1-phosphoheptaprenol + alpha,alpha-trehalose 6-phosphate(2-)  (intracellular)

576. MNXR24479_i
   a C78-α-mycolate-[pks13-c-ppb] + D-mannopyranosyl-1-phosphoheptaprenol ⇌ 6-O-mycolyl-β-D-mannopyranosyl-1-phosphoheptaprenol + a polyketide synthase containing an [acp] domain  (intracellular)

577. MNXR24483_i
   a C87-trans-keto-mycolate-[pks13-c-ppb] + D-mannopyranosyl-1-phosphoheptaprenol ⇌ 6-O-trans-keto-mycolyl-β-D-mannopyranosyl-1-phosphoheptaprenol + a polyketide synthase containing an [acp] domain  (intracellular)

578. MNXR24482_i
   a C86-cis-keto-mycolate-[pks13-c-ppb] + D-mannopyranosyl-1-phosphoheptaprenol ⇌ 6-O-cis-keto-mycolyl-β-D-mannopyranosyl-1-phosphoheptaprenol + a polyketide synthase containing an [acp] domain  (intracellular)

579. MNXR24481_i
   a C86-trans-methoxy-mycolate-[pks13-c-ppb] + D-mannopyranosyl-1-phosphoheptaprenol ⇌ 6-O-trans-methoxy-mycolyl-β-D-mannopyranosyl-1-phosphoheptaprenol + a polyketide synthase containing an [acp] domain  (intracellular)

580. MNXR24480_i
   a C85-cis-methoxy-mycolate-[pks13-c-ppb] + D-mannopyranosyl-1-phosphoheptaprenol ⇌ 6-O-cis-methoxy-mycolyl-β-D-mannopyranosyl-1-phosphoheptaprenol + a polyketide synthase containing an [acp] domain  (intracellular)